One subsystem of AGORA2 Lactococcus lactis subsp lactis KF147, a genome-scale metabolic model of Lactococcus lactis subsp lactis KF147, version 2.01: 9 reactions and 9 genes.
Reactions are grouped by the subsystem they have in other AGORA2 strains.

reaction | equation | compartment | EC | gene rule | PMID
tRNA uracil 4-sulfurtransferase | Adenylyl-[ThiS protein] + S-sulfanylcysteine-[IscS protein] + Nicotinamide adenine dinucleotide phosphate - reduced ⇌ AMP + HS-[IscS protein] + Nicotinamide adenine dinucleotide phosphate + Thiocarboxy-[ThiS protein] | cytoplasm | - | 684738.3.439_21.peg | -
thiazole phosphate synthesis | ATP + L-cysteine + 1-deoxy-D-xylulose 5-phosphate + L-tyrosine → 4-Hydroxy-benzyl alcohol + 4-Methyl-5-(2-phosphoethyl)-thiazole + L-alanine + AMP + Carbon dioxide + Water + proton + Diphosphate | cytoplasm | - | unknown gene and LLKF_RS10250 and unknown genes | -
thiamine-phosphate diphosphorylase | 2-Methyl-4-amino-5-hydroxymethylpyrimidine diphosphate + 4-Methyl-5-(2-phosphoethyl)-thiazole + proton → Diphosphate + Thiamin monophosphate | cytoplasm | 2.5.1.3 | LLKF_RS06695 | -
Thiamine-phosphate diphosphorylase | 2-Methyl-4-amino-5-hydroxymethylpyrimidine diphosphate + 4-Methyl-5-[2-(phosphonooxy)ethyl]-1,3-thiazole-2-carboxylate + 2 proton ⇌ Carbon dioxide + Diphosphate + Thiamin monophosphate | cytoplasm | - | 684738.3.1347_5.peg | -
Thiamin Pyrophosphokinase (Ec 2.7.6.2) | ATP + Thiamin → AMP + proton + Thiamine diphosphate | cytoplasm | 2.7.6.2 | LLKF_RS10080 | -
thiaminase | Water + Thiamin → 4-Amino-5-hydroxymethyl-2-methylpyrimidine + 4-Methyl-5-(2-hydroxyethyl)-thiazole + proton | cytoplasm | 3.5.99.2 | LLKF_RS09740 | -
hydroxymethylpyrimidine kinase (ATP) | 4-Amino-5-hydroxymethyl-2-methylpyrimidine + ATP → 4-Amino-2-methyl-5-phosphomethylpyrimidine + ADP + proton | cytoplasm | 2.7.1.49 | LLKF_RS06700 | -
phosphomethylpyrimidine kinase | 4-Amino-2-methyl-5-phosphomethylpyrimidine + ATP → 2-Methyl-4-amino-5-hydroxymethylpyrimidine diphosphate + ADP | cytoplasm | 2.7.4.7 | 684738.3.1348_18.peg | -
hydroxyethylthiazole kinase | 4-Methyl-5-(2-hydroxyethyl)-thiazole + ATP → 4-Methyl-5-(2-phosphoethyl)-thiazole + ADP + proton | cytoplasm | 2.7.1.50 | LLKF_RS06705 | -

Genes: LLKF_RS06705, LLKF_RS06700, 684738.3.1348_18.peg, 684738.3.439_21.peg, LLKF_RS10250, LLKF_RS10080, LLKF_RS09740, LLKF_RS06695, 684738.3.1347_5.peg

Subsystem: Thiamine metabolism